Andres (Talon-Jost/SynCom): pyrimidine deoxyribonucleotides de novo biosynthesis III
Organism: an organism or community that the file does not name
48 reactions and 19 genes.

- H2O + ATP => Phosphate + H+ + ADP in the cytosol. ATP phosphohydrolase (protein-secreting) (EC 7.1.2.2, 3.6.3.14), encoded by (gnl_DSMZ_unitig_0_quiver_consensus_7077876_7076503 and gnl_DSMZ_unitig_0_quiver_consensus_7080359_7078818) or gnl_DSMZ_unitig_0_quiver_consensus_2115444_2116871 or gnl_DSMZ_unitig_0_quiver_consensus_2333327_2332257 or gnl_DSMZ_unitig_0_quiver_consensus_3968012_3969043 or gnl_DSMZ_unitig_0_quiver_consensus_5274954_5273797 or gnl_DSMZ_unitig_0_quiver_consensus_617053_618723 or gnl_DSMZ_unitig_0_quiver_consensus_6377937_6376900 or gnl_DSMZ_unitig_0_quiver_consensus_6694110_6693061 or gnl_DSMZ_unitig_0_quiver_consensus_6935886_6935041.
- H2O + NAD => 2 H+ + AMP + Nicotinamide ribonucleotide in the cytosol. NAD+ phosphohydrolase (EC 3.6.1.22), encoded by gnl_DSMZ_unitig_0_quiver_consensus_1038690_1039283 or gnl_DSMZ_unitig_0_quiver_consensus_3010498_3011316 or gnl_DSMZ_unitig_0_quiver_consensus_6864770_6865219.
- ATP + 2'-Deoxy-5-hydroxymethylcytidine-5'-diphosphate <=> ADP + 2'-Deoxy-5-hydroxymethylcytidine-5'-triphosphate in the cytosol. ATP:2'-deoxy-5-hydroxymethylcytidine-5'-diphosphate phosphotransferase (EC 2.7.4.6), encoded by gnl_DSMZ_unitig_0_quiver_consensus_5731368_5730946.
- ATP + UDP <=> ADP + UTP in the cytosol. ATP:UDP phosphotransferase (EC 2.7.4.6), encoded by gnl_DSMZ_unitig_0_quiver_consensus_5731368_5730946.
- H2O + UTP => Phosphate + H+ + UDP in the cytosol. UTP phosphohydrolase (EC 3.6.1.15), no gene assigned.
- H2O + UTP => PPi + 2 H+ + UMP in the cytosol. Uridine triphosphate pyrophosphohydrolase (EC 3.6.1.23, 3.6.1.9, 3.6.1.19), encoded by gnl_DSMZ_unitig_0_quiver_consensus_1038690_1039283 or gnl_DSMZ_unitig_0_quiver_consensus_6864770_6865219.
- H2O + FAD => 2 H+ + AMP + FMN in the cytosol. FAD nucleotidohydrolase (EC 3.6.1.23, 3.6.1.9, 3.6.1.19), encoded by gnl_DSMZ_unitig_0_quiver_consensus_1038690_1039283 or gnl_DSMZ_unitig_0_quiver_consensus_6864770_6865219.
- H2O + UDP-glucose => 2 H+ + UMP + Glucose-1-phosphate in the cytosol. UDP-glucose glucophosphohydrolase (EC 3.6.1.23, 3.6.1.9, 3.6.1.19), encoded by gnl_DSMZ_unitig_0_quiver_consensus_1038690_1039283 or gnl_DSMZ_unitig_0_quiver_consensus_6864770_6865219.
- ATP + GDP <=> ADP + GTP in the cytosol. ATP:GDP phosphotransferase (EC 2.7.4.6), encoded by gnl_DSMZ_unitig_0_quiver_consensus_5731368_5730946.
- H2O + GTP => Phosphate + H+ + GDP in the cytosol. GTP phosphohydrolase (vesicle-releasing) (EC 3.6.1.15), no gene assigned.
- H2O + GTP => PPi + 2 H+ + GMP in the cytosol. GTP diphosphohydrolase (diphosphate-forming) (EC 3.6.1.23, 3.6.1.9, 3.6.1.19), encoded by gnl_DSMZ_unitig_0_quiver_consensus_1038690_1039283 or gnl_DSMZ_unitig_0_quiver_consensus_6864770_6865219.
- H2O + 3-phosphoadenylylsulfate => 2 H+ + Adenosine 3-5-bisphosphate + Sulfate in the cytosol. 3'-phosphoadenylyl-sulfate sulfohydrolase (EC 3.6.1.23, 3.6.1.9, 3.6.1.19), encoded by gnl_DSMZ_unitig_0_quiver_consensus_1038690_1039283 or gnl_DSMZ_unitig_0_quiver_consensus_6864770_6865219.
- H2O + TPP => Phosphate + 2 H+ + Thiamine phosphate in the cytosol. Thiamin diphosphate phosphohydrolase (EC 3.6.1.15), no gene assigned.
- H+ + ATP + dTMP <=> ADP + dTDP in the cytosol. ATP:dTMP phosphotransferase (EC 2.7.4.12, 2.7.4.13, 2.7.4.9), encoded by gnl_DSMZ_unitig_0_quiver_consensus_1971848_1972477 or gnl_DSMZ_unitig_0_quiver_consensus_6871775_6872386.
- ATP + dTDP <=> ADP + TTP in the cytosol. ATP:dTDP phosphotransferase (EC 2.7.4.6), encoded by gnl_DSMZ_unitig_0_quiver_consensus_5731368_5730946.
- H2O + TTP => Phosphate + H+ + dTDP in the cytosol. NUCLEOSIDE-TRIPHOSPHATASE-RXN (EC 3.6.1.15), no gene assigned.
- H2O + XTP => PPi + 2 H+ + XMP in the cytosol. XTP pyrophosphohydrolase (EC 3.6.1.23, 3.6.1.9, 3.6.1.19), encoded by gnl_DSMZ_unitig_0_quiver_consensus_1038690_1039283 or gnl_DSMZ_unitig_0_quiver_consensus_6864770_6865219.
- H2O + Deamido-NAD => 2 H+ + AMP + Nicotinate ribonucleotide in the cytosol. Deamino-NAD+ nucleotidohydrolase (EC 3.6.1.22), encoded by gnl_DSMZ_unitig_0_quiver_consensus_1038690_1039283 or gnl_DSMZ_unitig_0_quiver_consensus_3010498_3011316 or gnl_DSMZ_unitig_0_quiver_consensus_6864770_6865219.
- H2O + Dephospho-CoA => 2 H+ + AMP + Phosphopantetheine in the cytosol. Dephospho-CoA nucleotidohydrolase (EC 3.6.1.23, 3.6.1.9, 3.6.1.19), encoded by gnl_DSMZ_unitig_0_quiver_consensus_1038690_1039283 or gnl_DSMZ_unitig_0_quiver_consensus_6864770_6865219.
- H2O + Dinucleotide => 2 Mononucleotide in the cytosol. Dinucleotide nucleotidohydrolase (EC 3.6.1.23, 3.6.1.9, 3.6.1.19), encoded by gnl_DSMZ_unitig_0_quiver_consensus_1038690_1039283 or gnl_DSMZ_unitig_0_quiver_consensus_6864770_6865219.
- H2O + XTP => Phosphate + H+ + XDP in the cytosol. nucleoside-triphosphatase (XTP) (EC 3.6.1.15), no gene assigned.
- H2O + 6-Thioinosine-5'-triphosphate => PPi + H+ + 6-Thioinosine 5'-monophosphate in the cytosol. inosine triphosphate pyrophosphatase (EC 3.6.1.23, 3.6.1.9, 3.6.1.19), encoded by gnl_DSMZ_unitig_0_quiver_consensus_1038690_1039283 or gnl_DSMZ_unitig_0_quiver_consensus_6864770_6865219.
- ATP + NDP <=> ADP + NTP in the cytosol. ATP:nucleoside-diphosphate phosphotransferase (EC 2.7.4.6), encoded by gnl_DSMZ_unitig_0_quiver_consensus_5731368_5730946.
- H2O + NTP => Phosphate + H+ + NDP in the cytosol. NTP phosphohydrolase (EC 3.6.1.15), no gene assigned.
- H2O + CTP => Phosphate + H+ + CDP in the cytosol. CTP phosphohydrolase (EC 3.6.1.15), no gene assigned.
- ATP + CDP <=> ADP + CTP in the cytosol. ATP:CDP phosphotransferase (EC 2.7.4.6), encoded by gnl_DSMZ_unitig_0_quiver_consensus_5731368_5730946.
- CDP + trdrd => H2O + dCDP + trdox in the cytosol. 2'-Deoxycytidine diphosphate:oxidized-thioredoxin 2'-oxidoreductase (EC 1.17.4.1), encoded by (gnl_DSMZ_unitig_0_quiver_consensus_3992318_3991287 or gnl_DSMZ_unitig_0_quiver_consensus_5191524_5192549) and gnl_DSMZ_unitig_0_quiver_consensus_5140809_5143121.
- ATP + dCDP <=> ADP + dCTP in the cytosol. ATP:dCDP phosphotransferase (EC 2.7.4.6), encoded by gnl_DSMZ_unitig_0_quiver_consensus_5731368_5730946.
- H2O + dCTP => Phosphate + H+ + dCDP in the cytosol. nucleoside triphosphate phosphohydrolase (EC 3.6.1.15), no gene assigned.
- H2O + trdox + 2'-Deoxyribonucleoside diphosphate <=> trdrd + Ribonucleoside diphosphate in the cytosol. 2'-Deoxyribonucleoside diphosphate:oxidized-thioredoxin 2'-oxidoreductase (EC 1.17.4.1), encoded by (gnl_DSMZ_unitig_0_quiver_consensus_3992318_3991287 or gnl_DSMZ_unitig_0_quiver_consensus_5191524_5192549) and gnl_DSMZ_unitig_0_quiver_consensus_5140809_5143121.
- ADP + trdrd => H2O + dADP + trdox in the cytosol. 2'-Deoxyadenosine 5'-diphosphate:oxidized-thioredoxin 2'-oxidoreductase (EC 1.17.4.1), encoded by (gnl_DSMZ_unitig_0_quiver_consensus_3992318_3991287 or gnl_DSMZ_unitig_0_quiver_consensus_5191524_5192549) and gnl_DSMZ_unitig_0_quiver_consensus_5140809_5143121.
- ATP + dADP <=> ADP + dATP in the cytosol. ATP:dADP phosphotransferase (EC 2.7.4.6), encoded by gnl_DSMZ_unitig_0_quiver_consensus_5731368_5730946.
- H2O + dATP => Phosphate + H+ + dADP in the cytosol. nucleoside triphosphate phosphohydrolase (EC 3.6.1.15), no gene assigned.
- GDP + trdrd => H2O + dGDP + trdox in the cytosol. 2'-Deoxyguanosine 5'-diphosphate:oxidized-thioredoxin 2'-oxidoreductase (EC 1.17.4.1), encoded by (gnl_DSMZ_unitig_0_quiver_consensus_3992318_3991287 or gnl_DSMZ_unitig_0_quiver_consensus_5191524_5192549) and gnl_DSMZ_unitig_0_quiver_consensus_5140809_5143121.
- ATP + dGDP <=> ADP + dGTP in the cytosol. ATP:dGDP phosphotransferase (EC 2.7.4.6), encoded by gnl_DSMZ_unitig_0_quiver_consensus_5731368_5730946.
- H2O + dGTP => PPi + 2 H+ + dGMP in the cytosol. 2'-Deoxyguanosine 5'-triphosphate diphosphohydrolase (EC 3.6.1.23, 3.6.1.9, 3.6.1.19), encoded by gnl_DSMZ_unitig_0_quiver_consensus_1038690_1039283 or gnl_DSMZ_unitig_0_quiver_consensus_6864770_6865219.
- H2O + dGTP => Phosphate + H+ + dGDP in the cytosol. nucleoside triphosphate phosphohydrolase (EC 3.6.1.15), no gene assigned.
- UDP + trdrd => H2O + dUDP + trdox in the cytosol. 2'-Deoxyuridine 5'-diphosphate:oxidized-thioredoxin 2'-oxidoreductase (EC 1.17.4.1), encoded by (gnl_DSMZ_unitig_0_quiver_consensus_3992318_3991287 or gnl_DSMZ_unitig_0_quiver_consensus_5191524_5192549) and gnl_DSMZ_unitig_0_quiver_consensus_5140809_5143121.
- H+ + ATP + dUMP <=> ADP + dUDP in the cytosol. ATP:dUMP phosphotransferase (EC 2.7.4.12, 2.7.4.13, 2.7.4.9), encoded by gnl_DSMZ_unitig_0_quiver_consensus_1971848_1972477.
- ATP + dUDP <=> ADP + dUTP in the cytosol. ATP:dUDP phosphotransferase (EC 2.7.4.6), encoded by gnl_DSMZ_unitig_0_quiver_consensus_5731368_5730946.
- H2O + dUTP => PPi + 2 H+ + dUMP in the cytosol. dUTP nucleotidohydrolase (EC 3.6.1.23, 3.6.1.9, 3.6.1.19), encoded by gnl_DSMZ_unitig_0_quiver_consensus_1038690_1039283 or gnl_DSMZ_unitig_0_quiver_consensus_6864770_6865219.
- H2O + dUTP => Phosphate + H+ + dUDP in the cytosol. dUTP nucleotidohydrolase (EC 3.6.1.15), no gene assigned.
- H2O + ITP => Phosphate + H+ + IDP in the cytosol. ITP phosphohydrolase (EC 3.6.1.15), no gene assigned.
- ATP + IDP <=> ADP + ITP in the cytosol. ATP:IDP phosphotransferase (EC 2.7.4.6), encoded by gnl_DSMZ_unitig_0_quiver_consensus_5731368_5730946.
- H2O + ITP => PPi + 2 H+ + IMP in the cytosol. Inosine 5'-triphosphate pyrophosphohydrolase (EC 3.6.1.23, 3.6.1.9, 3.6.1.19), encoded by gnl_DSMZ_unitig_0_quiver_consensus_1038690_1039283 or gnl_DSMZ_unitig_0_quiver_consensus_6864770_6865219.
- ATP + dIDP <=> ADP + dITP in the cytosol. ATP:dIDP phosphotransferase (EC 2.7.4.6), encoded by gnl_DSMZ_unitig_0_quiver_consensus_5731368_5730946.
- H2O + dITP => PPi + 2 H+ + dIMP in the cytosol. 2'-Deoxyinosine-5'-triphosphate pyrophosphohydrolase (EC 3.6.1.23, 3.6.1.9, 3.6.1.19), encoded by gnl_DSMZ_unitig_0_quiver_consensus_1038690_1039283 or gnl_DSMZ_unitig_0_quiver_consensus_6864770_6865219.
- H2O + dITP => Phosphate + H+ + dIDP in the cytosol. nucleoside-triphosphatase (dITP) (EC 3.6.1.15), no gene assigned.